Metabolic pathways - Pseudodesulfovibrio portus (part 3 of 6)
KEGG pathway ppor01100
Organism: Pseudodesulfovibrio portus (Prokaryotes > Bacteria > Thermodesulfobacteriota > Pseudodesulfovibrio)
Projected from a reference pathway through KEGG orthologs, so not all of it need apply to this organism.

Histidine biosynthesis, PRPP => histidine (module M00026, partly present)
8. L-Histidinol phosphate <=> L-Histidinol. Reaction R03013. No gene is listed for this step.
9. L-Histidinol <=> L-Histidinal. L-Histidinol + NAD+ <=> L-Histidinal + NADH + H+ (R03012, EC 1.1.1.23). Catalysed by histidinol dehydrogenase: hisD (JCM14722_06760).
10. L-Histidinal <=> L-Histidine. L-Histidinal + H2O + NAD+ <=> L-Histidine + NADH + H+ (R01163, EC 1.1.1.23). Catalysed by histidinol dehydrogenase: hisD.

Deoxyribonucleotide biosynthesis, ADP/GDP/CDP/UDP => dATP/dGTP/dCTP/dUTP (module M00053, partly present)
1. ADP <=> dADP. dADP + Thioredoxin disulfide + H2O <=> Thioredoxin + ADP (R02017, EC 1.17.4.1). Catalysed by ribonucleoside-diphosphate reductase alpha chain: JCM14722_21310.
2. dADP <=> dATP. ATP + dADP <=> ADP + dATP (R01137, EC 2.7.4.6). Catalysed by nucleoside-diphosphate kinase: ndk.
3. New starting compound: GDP <=> dGDP. dGDP + Thioredoxin disulfide + H2O <=> GDP + Thioredoxin (R02019, EC 1.17.4.1). Catalysed by ribonucleoside-diphosphate reductase alpha chain: JCM14722_21310.
4. dGDP <=> dGTP. ATP + dGDP <=> ADP + dGTP (R01857, EC 2.7.4.6). Catalysed by nucleoside-diphosphate kinase: ndk.
5. New starting compound: CDP <=> dCDP. dCDP + Thioredoxin disulfide + H2O <=> Thioredoxin + CDP (R02024, EC 1.17.4.1). Catalysed by ribonucleoside-diphosphate reductase alpha chain: JCM14722_21310.
6. dCDP <=> dCTP. ATP + dCDP <=> ADP + dCTP (R02326, EC 2.7.4.6). Catalysed by nucleoside-diphosphate kinase: ndk.
7. New starting compound: UDP <=> dUDP. dUDP + Thioredoxin disulfide + H2O <=> Thioredoxin + UDP (R02018, EC 1.17.4.1). Catalysed by ribonucleoside-diphosphate reductase alpha chain: JCM14722_21310.
8. dUDP <=> dUTP. ATP + dUDP <=> ADP + dUTP (R02331, EC 2.7.4.6). Catalysed by nucleoside-diphosphate kinase: ndk.

Cobalamin biosynthesis, aerobic, uroporphyrinogen III => precorrin 2 => cobyrinate a,c-diamide (module M00925, partly present)
1. Uroporphyrinogen III <=> Precorrin 2. Reaction R03194 (JCM14722_14380), as in step 1 of module M00924.
2. Precorrin 2 <=> Precorrin 3A. S-Adenosyl-L-methionine + Precorrin 2 <=> S-Adenosyl-L-homocysteine + Precorrin 3A + H+ (R03948, EC 2.1.1.130). Catalysed by precorrin-2/cobalt-factor-2 C20-methyltransferase: cobI.
3. Precorrin 3A <=> Precorrin 3B. Reaction R05217. No gene is listed for this step.
4. Precorrin 3B <=> Precorrin 4. S-Adenosyl-L-methionine + Precorrin 3B <=> S-Adenosyl-L-homocysteine + Precorrin 4 (R05180, EC 2.1.1.131). Catalysed by precorrin-3B C17-methyltransferase / cobalt-factor III methyltransferase: cobJ.
5. Precorrin 4 <=> Precorrin 5. S-Adenosyl-L-methionine + Precorrin 4 <=> S-Adenosyl-L-homocysteine + Precorrin 5 (R05181, EC 2.1.1.133). Catalysed by precorrin-4/cobalt-precorrin-4 C11-methyltransferase: cobM.
6. Precorrin 5 <=> Precorrin 6X. Reaction R05219. No gene is listed for this step.
7. Precorrin 6X <=> Precorrin 6Y. Reaction R05150. No gene is listed for this step.
8. Precorrin 6Y <=> Precorrin 8X. 2 S-Adenosyl-L-methionine + Precorrin 6Y <=> 2 S-Adenosyl-L-homocysteine + Precorrin 8X + CO2 (R05149, EC 2.1.1.132). Catalysed by precorrin-6B C5,15-methyltransferase / cobalt-precorrin-6B C5,C15-methyltransferase: cobL.
9. Precorrin 8X <=> Hydrogenobyrinate (R05177, EC 5.4.99.61). Catalysed by precorrin-8X/cobalt-precorrin-8 methylmutase: cobH.
10. Hydrogenobyrinate <=> Hydrogenobyrinate a,c diamide. Hydrogenobyrinate + 2 L-Glutamine + 2 ATP + 2 H2O <=> Hydrogenobyrinate a,c diamide + 2 Orthophosphate + 2 L-Glutamate + 2 ADP (R05224, EC 6.3.5.9). Catalysed by cobyrinic acid a,c-diamide synthase: cbiA, cobB-1.
11. Hydrogenobyrinate a,c diamide <=> Cob(II)yrinate a,c diamide. Hydrogenobyrinate a,c diamide + Cobalt ion + ATP + H2O <=> Cob(II)yrinate a,c diamide + Orthophosphate + ADP + H+ (R05227, EC 6.6.1.2). Catalysed by cobaltochelatase CobS: JCM14722_02130, JCM14722_22830.

Thiamine biosynthesis, prokaryotes, AIR (+ DXP/tyrosine) => TMP/TPP (module M00127, partly present)
1. Sulfur-carrier protein <=> Adenylyl-[sulfur-carrier protein]. Sulfur-carrier protein + ATP <=> Adenylyl-[sulfur-carrier protein] + Diphosphate (R07459, EC 2.7.7.73). Catalysed by sulfur carrier protein ThiS adenylyltransferase: JCM14722_04540, JCM14722_06390.
2. Adenylyl-[sulfur-carrier protein] <=> Thiocarboxy-[sulfur-carrier protein]. Reaction R07461. No gene is listed for this step.
3. New starting compound: L-Tyrosine <=> Iminoglycine. L-Tyrosine + S-Adenosyl-L-methionine + Reduced acceptor <=> Iminoglycine + 4-Cresol + 5'-Deoxyadenosine + L-Methionine + Acceptor (R10246, EC 4.1.99.19). Catalysed by 2-iminoacetate synthase: thiH (JCM14722_06400), hydG (JCM14722_10500).
4. 1-Deoxy-D-xylulose 5-phosphate + Iminoglycine + Thiocarboxy-[sulfur-carrier protein] <=> 2-[(2R,5Z)-2-Carboxy-4-methylthiazol-5(2H)-ylidene]ethyl phosphate. 1-Deoxy-D-xylulose 5-phosphate + Iminoglycine + Thiocarboxy-[sulfur-carrier protein] <=> 2-[(2R,5Z)-2-Carboxy-4-methylthiazol-5(2H)-ylidene]ethyl phosphate + Sulfur-carrier protein + 2 H2O (R10247, EC 2.8.1.10). Catalysed by thiazole synthase: thiG (JCM14722_06410).
5. 2-[(2R,5Z)-2-Carboxy-4-methylthiazol-5(2H)-ylidene]ethyl phosphate <=> 2-(2-Carboxy-4-methylthiazol-5-yl)ethyl phosphate. Reaction R09977. No gene is listed for this step.
6. New starting compound: Aminoimidazole ribotide <=> 4-Amino-2-methyl-5-(phosphooxymethyl)pyrimidine. Aminoimidazole ribotide + S-Adenosyl-L-methionine <=> 4-Amino-2-methyl-5-(phosphooxymethyl)pyrimidine + 5'-Deoxyadenosine + L-Methionine + Formate + CO (R03472, EC 4.1.99.17). Catalysed by phosphomethylpyrimidine synthase: thiC (JCM14722_06370).
7. 4-Amino-2-methyl-5-(phosphooxymethyl)pyrimidine <=> 4-Amino-5-hydroxymethyl-2-methylpyrimidine diphosphate. Reaction R04509 (JCM14722_00060), as in step 3 of module M00899.
8. 4-Amino-5-hydroxymethyl-2-methylpyrimidine diphosphate + 2-(2-Carboxy-4-methylthiazol-5-yl)ethyl phosphate <=> Thiamin monophosphate. 4-Amino-5-hydroxymethyl-2-methylpyrimidine diphosphate + 2-(2-Carboxy-4-methylthiazol-5-yl)ethyl phosphate <=> Thiamin monophosphate + Diphosphate + CO2 (R10712, EC 2.5.1.3). Catalysed by thiamine-phosphate pyrophosphorylase: thiE-1.
9. Thiamin monophosphate <=> Thiamin diphosphate. ATP + Thiamin monophosphate <=> ADP + Thiamin diphosphate (R00617, EC 2.7.4.16). Catalysed by thiamine-monophosphate kinase: thiL (JCM14722_00790).

C5 isoprenoid biosynthesis, non-mevalonate pathway (module M00096, partly present)
1. D-Glyceraldehyde 3-phosphate + Pyruvate <=> 1-Deoxy-D-xylulose 5-phosphate. Pyruvate + D-Glyceraldehyde 3-phosphate <=> 1-Deoxy-D-xylulose 5-phosphate + CO2 (R05636, EC 2.2.1.7). Catalysed by 1-deoxy-D-xylulose-5-phosphate synthase: dxs (JCM14722_24850).
2. 1-Deoxy-D-xylulose 5-phosphate <=> 2-C-Methyl-D-erythritol 4-phosphate. 2-C-Methyl-D-erythritol 4-phosphate + NADP+ <=> 1-Deoxy-D-xylulose 5-phosphate + NADPH + H+ (R05688, EC 1.1.1.267). Catalysed by 1-deoxy-D-xylulose-5-phosphate reductoisomerase: dxr (JCM14722_29070).
3. 2-C-Methyl-D-erythritol 4-phosphate <=> 4-(Cytidine 5'-diphospho)-2-C-methyl-D-erythritol. 2-C-Methyl-D-erythritol 4-phosphate + CTP <=> 4-(Cytidine 5'-diphospho)-2-C-methyl-D-erythritol + Diphosphate (R05633, EC 2.7.7.60). Catalysed by 2-C-methyl-D-erythritol 4-phosphate cytidylyltransferase / 2-C-methyl-D-erythritol 2,4-cyclodiphosphate synthase: ispDF (JCM14722_21800).
4. 4-(Cytidine 5'-diphospho)-2-C-methyl-D-erythritol <=> 2-Phospho-4-(cytidine 5'-diphospho)-2-C-methyl-D-erythritol. Reaction R05634. No gene is listed for this step.
5. 2-Phospho-4-(cytidine 5'-diphospho)-2-C-methyl-D-erythritol <=> 2-C-Methyl-D-erythritol 2,4-cyclodiphosphate. 2-Phospho-4-(cytidine 5'-diphospho)-2-C-methyl-D-erythritol <=> 2-C-Methyl-D-erythritol 2,4-cyclodiphosphate + CMP (R05637, EC 4.6.1.12). Catalysed by 2-C-methyl-D-erythritol 4-phosphate cytidylyltransferase / 2-C-methyl-D-erythritol 2,4-cyclodiphosphate synthase: ispDF.
6. 2-C-Methyl-D-erythritol 2,4-cyclodiphosphate <=> 1-Hydroxy-2-methyl-2-butenyl 4-diphosphate. 2-C-Methyl-D-erythritol 2,4-cyclodiphosphate + 2 Reduced ferredoxin <=> 1-Hydroxy-2-methyl-2-butenyl 4-diphosphate + H2O + 2 Oxidized ferredoxin (R08689, EC 1.17.7.1). Catalysed by (E)-4-hydroxy-3-methylbut-2-enyl-diphosphate synthase: ispG (JCM14722_24770). Alternatively: 1-Hydroxy-2-methyl-2-butenyl 4-diphosphate + H2O + Oxidized flavodoxin <=> 2-C-Methyl-D-erythritol 2,4-cyclodiphosphate + Reduced flavodoxin (R10859, EC 1.17.7.3). Catalysed by (E)-4-hydroxy-3-methylbut-2-enyl-diphosphate synthase: ispG.
7. 1-Hydroxy-2-methyl-2-butenyl 4-diphosphate <=> Isopentenyl diphosphate. 1-Hydroxy-2-methyl-2-butenyl 4-diphosphate + 2 Reduced ferredoxin + 2 H+ <=> Isopentenyl diphosphate + 2 Oxidized ferredoxin + H2O (R05884, EC 1.17.7.4). Catalysed by 4-hydroxy-3-methylbut-2-en-1-yl diphosphate reductase: ispH (JCM14722_24960).
8. Isopentenyl diphosphate <=> Dimethylallyl diphosphate. Reaction R01123. No gene is listed for this step.

Siroheme biosynthesis, glutamyl-tRNA => siroheme (module M00846, partly present)
1. L-Glutamyl-tRNA(Glu) <=> (S)-4-Amino-5-oxopentanoate. L-Glutamyl-tRNA(Glu) + NADPH + H+ <=> (S)-4-Amino-5-oxopentanoate + tRNA(Glu) + NADP+ (R04109, EC 1.2.1.70). Catalysed by glutamyl-tRNA reductase: hemA (JCM14722_02400).
2. (S)-4-Amino-5-oxopentanoate <=> 5-Aminolevulinate. 5-Aminolevulinate <=> (S)-4-Amino-5-oxopentanoate (R02272, EC 5.4.3.8). Catalysed by glutamate-1-semialdehyde 2,1-aminomutase: hemL (JCM14722_14160).
3. 5-Aminolevulinate <=> Porphobilinogen. 2 5-Aminolevulinate <=> Porphobilinogen + 2 H2O (R00036, EC 4.2.1.24). Catalysed by porphobilinogen synthase: hemB (JCM14722_28880).
4. Porphobilinogen <=> Hydroxymethylbilane. 4 Porphobilinogen + H2O <=> Hydroxymethylbilane + 4 Ammonia (R00084, EC 2.5.1.61). Catalysed by hydroxymethylbilane synthase: hemC (JCM14722_13000).
5. Hydroxymethylbilane <=> Uroporphyrinogen III. Hydroxymethylbilane <=> Uroporphyrinogen III + H2O (R03165, EC 4.2.1.75). Catalysed by uroporphyrinogen III methyltransferase / synthase: JCM14722_14380.
6. Uroporphyrinogen III <=> Precorrin 2. Reaction R03194 (JCM14722_14380), as in step 1 of module M00924.
7. Precorrin 2 <=> Sirohydrochlorin. Reaction R03947 (JCM14722_02380), as in step 2 of module M00924.
8. Sirohydrochlorin <=> Siroheme. Reaction R02864. No gene is listed for this step.

De novo pyrimidine biosynthesis, glutamine (+ PRPP) => UMP (module M00051, partly present)
1. L-Glutamine <=> Carbamoyl phosphate. 2 ATP + L-Glutamine + HCO3- + H2O <=> 2 ADP + Orthophosphate + L-Glutamate + Carbamoyl phosphate (R00575, EC 6.3.5.5). Catalysed by carbamoyl-phosphate synthase large subunit: carB (JCM14722_07060); carbamoyl-phosphate synthase small subunit: carA (JCM14722_28110).
2. Carbamoyl phosphate <=> N-Carbamoyl-L-aspartate. Carbamoyl phosphate + L-Aspartate <=> Orthophosphate + N-Carbamoyl-L-aspartate (R01397, EC 2.1.3.2). Catalysed by aspartate carbamoyltransferase catalytic subunit: pyrB (JCM14722_22650).
3. N-Carbamoyl-L-aspartate <=> (S)-Dihydroorotate. (S)-Dihydroorotate + H2O <=> N-Carbamoyl-L-aspartate (R01993, EC 3.5.2.3). Catalysed by dihydroorotase: pyrC (JCM14722_22660).
4. (S)-Dihydroorotate <=> Orotate. (S)-Dihydroorotate + NAD+ <=> Orotate + H+ + NADH (R01869, EC 1.3.1.14). Catalysed by dihydroorotate dehydrogenase electron transfer subunit: pyrK (JCM14722_06980); dihydroorotate dehydrogenase (NAD+) catalytic subunit: pyrD (JCM14722_06970).
5. Orotate + 5-Phospho-alpha-D-ribose 1-diphosphate <=> Orotidine 5'-phosphate. Orotidine 5'-phosphate + Diphosphate <=> Orotate + 5-Phospho-alpha-D-ribose 1-diphosphate (R01870, EC 2.4.2.10). Catalysed by orotate phosphoribosyltransferase: pyrE (JCM14722_24610).
6. Orotidine 5'-phosphate <=> UMP. Orotidine 5'-phosphate <=> UMP + CO2 (R00965, EC 4.1.1.23). Catalysed by orotidine-5'-phosphate decarboxylase: pyrF (JCM14722_27870).

KDO2-lipid A biosynthesis, Raetz pathway, LpxL-LpxM type (module M00060, partly present)
1. UDP-N-acetyl-alpha-D-glucosamine <=> UDP-3-O-(3-hydroxytetradecanoyl)-N-acetylglucosamine. (3R)-3-Hydroxytetradecanoyl-[acyl-carrier protein] + UDP-N-acetyl-alpha-D-glucosamine <=> Acyl-carrier protein + UDP-3-O-(3-hydroxytetradecanoyl)-N-acetylglucosamine (R04567, EC 2.3.1.129). Catalysed by UDP-N-acetylglucosamine acyltransferase: lpxA (JCM14722_03750).
2. UDP-3-O-(3-hydroxytetradecanoyl)-N-acetylglucosamine <=> UDP-3-O-(3-hydroxytetradecanoyl)-D-glucosamine. UDP-3-O-(3-hydroxytetradecanoyl)-N-acetylglucosamine + H2O <=> UDP-3-O-(3-hydroxytetradecanoyl)-D-glucosamine + Acetate (R04587, EC 3.5.1.108). Catalysed by UDP-3-O-[3-hydroxymyristoyl] N-acetylglucosamine deacetylase: lpxC (JCM14722_04170).
3. UDP-3-O-(3-hydroxytetradecanoyl)-D-glucosamine <=> UDP-2,3-bis(3-hydroxytetradecanoyl)glucosamine. UDP-3-O-(3-hydroxytetradecanoyl)-D-glucosamine + (3R)-3-Hydroxytetradecanoyl-[acyl-carrier protein] <=> UDP-2,3-bis(3-hydroxytetradecanoyl)glucosamine + Acyl-carrier protein (R04550, EC 2.3.1.191). Catalysed by UDP-3-O-[3-hydroxymyristoyl] glucosamine N-acyltransferase: lpxD (JCM14722_03770).
4. UDP-2,3-bis(3-hydroxytetradecanoyl)glucosamine <=> Lipid X. UDP-2,3-bis(3-hydroxytetradecanoyl)glucosamine + H2O <=> UMP + Lipid X (R04549, EC 3.6.1.54). Catalysed by UDP-2,3-diacylglucosamine hydrolase: JCM14722_03740.
5. UDP-2,3-bis(3-hydroxytetradecanoyl)glucosamine + Lipid X <=> Lipid A disaccharide. UDP-2,3-bis(3-hydroxytetradecanoyl)glucosamine + Lipid X <=> UDP + Lipid A disaccharide (R04606, EC 2.4.1.182). Catalysed by lipid-A-disaccharide synthase: lpxB (JCM14722_27180).
6. Lipid A disaccharide <=> 2,3,2'3'-Tetrakis(3-hydroxytetradecanoyl)-D-glucosaminyl-1,6-beta-D-glucosamine 1,4'-bisphosphate. ATP + Lipid A disaccharide <=> ADP + 2,3,2'3'-Tetrakis(3-hydroxytetradecanoyl)-D-glucosaminyl-1,6-beta-D-glucosamine 1,4'-bisphosphate (R04657, EC 2.7.1.130). Catalysed by tetraacyldisaccharide 4'-kinase: lpxK (JCM14722_11890).
7. 2,3,2'3'-Tetrakis(3-hydroxytetradecanoyl)-D-glucosaminyl-1,6-beta-D-glucosamine 1,4'-bisphosphate <=> 3-Deoxy-D-manno-octulosonyl-lipid IV(A). Reaction R04658. No gene is listed for this step.
8. 3-Deoxy-D-manno-octulosonyl-lipid IV(A) <=> KDO2-lipid IVA. Reaction R05074. No gene is listed for this step.
9. KDO2-lipid IVA <=> Lauroyl-KDO2-lipid IV(A). Reaction R05146. No gene is listed for this step.
10. Lauroyl-KDO2-lipid IV(A) <=> KDO2-lipid A. Reaction R05075. No gene is listed for this step.

Methionine biosynthesis, aspartate => homoserine => methionine (module M00017, partly present)
1. L-Aspartate <=> 4-Phospho-L-aspartate. Reaction R00480 (JCM14722_01020), as in step 1 of module M00527.
2. 4-Phospho-L-aspartate <=> L-Aspartate 4-semialdehyde. Reaction R02291 (asd), as in step 2 of module M00527.
3. L-Aspartate 4-semialdehyde <=> L-Homoserine. L-Homoserine + NAD+ <=> L-Aspartate 4-semialdehyde + NADH + H+ (R01773, EC 1.1.1.3). Catalysed by homoserine dehydrogenase: hom (JCM14722_03340). Alternatively: L-Homoserine + NADP+ <=> L-Aspartate 4-semialdehyde + NADPH + H+ (R01775, EC 1.1.1.3). Catalysed by homoserine dehydrogenase: hom.
4. L-Homoserine <=> O-Succinyl-L-homoserine. Succinyl-CoA + L-Homoserine <=> CoA + O-Succinyl-L-homoserine (R01777, EC 2.3.1.46). Catalysed by homoserine O-acetyltransferase/O-succinyltransferase: metX (JCM14722_19420).
5. O-Succinyl-L-homoserine <=> L-Cystathionine. Reaction R03260. No gene is listed for this step.
6. From the product of step 3: L-Homoserine <=> O-Phospho-L-homoserine. Reaction R01771. No gene is listed for this step.
7. O-Phospho-L-homoserine <=> L-Cystathionine. Reaction R13363. No gene is listed for this step.
8. L-Cystathionine <=> L-Homocysteine. Reaction R01286. No gene is listed for this step.
9. L-Homocysteine <=> L-Methionine. 5-Methyltetrahydrofolate + L-Homocysteine <=> Tetrahydrofolate + L-Methionine (R00946, EC 2.1.1.13). Catalysed by 5-methyltetrahydrofolate--homocysteine methyltransferase: JCM14722_19590.

Pimeloyl-ACP biosynthesis, BioC-BioH pathway, malonyl-ACP => pimeloyl-ACP (module M00572, partly present)
1. Malonyl-[acyl-carrier protein] <=> Malonyl-[acp] methyl ester. Reaction R09543. No gene is listed for this step.
2. Malonyl-[acp] methyl ester <=> 3-Ketoglutaryl-[acp] methyl ester. Malonyl-[acp] methyl ester + Malonyl-[acyl-carrier protein] <=> 3-Ketoglutaryl-[acp] methyl ester + CO2 + Acyl-carrier protein (R10115, EC 2.3.1.179). Catalysed by 3-oxoacyl-[acyl-carrier-protein] synthase II: fabF (JCM14722_12540).
3. 3-Ketoglutaryl-[acp] methyl ester <=> 3-Hydroxyglutaryl-[acp] methyl ester. 3-Ketoglutaryl-[acp] methyl ester + NADPH + H+ <=> 3-Hydroxyglutaryl-[acp] methyl ester + NADP+ (R10116, EC 1.1.1.100). Catalysed by 3-oxoacyl-[acyl-carrier protein] reductase: fabG (JCM14722_12560).
4. 3-Hydroxyglutaryl-[acp] methyl ester <=> Enoylglutaryl-[acp] methyl ester. 3-Hydroxyglutaryl-[acp] methyl ester <=> Enoylglutaryl-[acp] methyl ester + H2O (R10117, EC 4.2.1.59). Catalysed by 3-hydroxyacyl-[acyl-carrier-protein] dehydratase: fabZ (JCM14722_03760).
5. Enoylglutaryl-[acp] methyl ester <=> Glutaryl-[acp] methyl ester. Reaction R10118. No gene is listed for this step.
6. Glutaryl-[acp] methyl ester <=> 3-Ketopimeloyl-[acp] methyl ester. Glutaryl-[acp] methyl ester + Malonyl-[acyl-carrier protein] <=> 3-Ketopimeloyl-[acp] methyl ester + CO2 + Acyl-carrier protein (R10119, EC 2.3.1.179). Catalysed by 3-oxoacyl-[acyl-carrier-protein] synthase II: fabF.
7. 3-Ketopimeloyl-[acp] methyl ester <=> 3-Hydroxypimeloyl-[acp] methyl ester. 3-Ketopimeloyl-[acp] methyl ester + NADPH + H+ <=> 3-Hydroxypimeloyl-[acp] methyl ester + NADP+ (R10120, EC 1.1.1.100). Catalysed by 3-oxoacyl-[acyl-carrier protein] reductase: fabG.
8. 3-Hydroxypimeloyl-[acp] methyl ester <=> Enoylpimeloyl-[acp] methyl ester. 3-Hydroxypimeloyl-[acp] methyl ester <=> Enoylpimeloyl-[acp] methyl ester + H2O (R10121, EC 4.2.1.59). Catalysed by 3-hydroxyacyl-[acyl-carrier-protein] dehydratase: fabZ.
9. Enoylpimeloyl-[acp] methyl ester <=> Pimeloyl-[acyl-carrier protein] methyl ester. Reaction R10122. No gene is listed for this step.
10. Pimeloyl-[acyl-carrier protein] methyl ester <=> Pimeloyl-[acyl-carrier protein]. Reaction R09725. No gene is listed for this step.

Pyrimidine deoxyribonucleotide biosynthesis, UDP => dTTP (module M00938, partly present)
1. UDP <=> dUDP. Reaction R02018 (JCM14722_21310), as in step 7 of module M00053.
2. dUDP <=> dUTP. Reaction R02331 (ndk), as in step 8 of module M00053.
3. dUTP <=> dUMP. dUTP + H2O <=> dUMP + Diphosphate (R02100, EC 3.6.1.23). Catalysed by dUTP diphosphatase: dut (JCM14722_02550).
4. dUMP <=> dTMP. 5,10-Methylenetetrahydrofolate + dUMP + NADPH + H+ <=> Tetrahydrofolate + dTMP + NADP+ (R06613, EC 2.1.1.148). Catalysed by thymidylate synthase (FAD): thyX (JCM14722_29020).
5. dTMP <=> dTDP. ATP + dTMP <=> ADP + dTDP (R02094, EC 2.7.4.9). Catalysed by dTMP kinase: tmk (JCM14722_00960).
6. dTDP <=> dTTP. ATP + dTDP <=> ADP + dTTP (R02093, EC 2.7.4.6). Catalysed by nucleoside-diphosphate kinase: ndk.

Shikimate pathway, phosphoenolpyruvate + erythrose-4P => chorismate (module M00022, partly present)
1. Phosphoenolpyruvate + D-Erythrose 4-phosphate <=> 2-Dehydro-3-deoxy-D-arabino-heptonate 7-phosphate. Reaction R01826. No gene is listed for this step.
2. 2-Dehydro-3-deoxy-D-arabino-heptonate 7-phosphate <=> 3-Dehydroquinate. Reaction R03083. No gene is listed for this step.
3. 3-Dehydroquinate <=> 3-Dehydroshikimate. 3-Dehydroquinate <=> 3-Dehydroshikimate + H2O (R03084, EC 4.2.1.10). Catalysed by 3-dehydroquinate dehydratase II: aroQ (JCM14722_01820).
4. 3-Dehydroshikimate <=> Shikimate. Reaction R02413. No gene is listed for this step.
5. Shikimate <=> Shikimate 3-phosphate. ATP + Shikimate <=> ADP + Shikimate 3-phosphate (R02412, EC 2.7.1.71). Catalysed by shikimate kinase: aroK (JCM14722_05930), aroK-2 (JCM14722_13100).
6. Shikimate 3-phosphate <=> 5-O-(1-Carboxyvinyl)-3-phosphoshikimate. Phosphoenolpyruvate + Shikimate 3-phosphate <=> Orthophosphate + 5-O-(1-Carboxyvinyl)-3-phosphoshikimate (R03460, EC 2.5.1.19). Catalysed by 3-phosphoshikimate 1-carboxyvinyltransferase: aroA (JCM14722_26350).
7. 5-O-(1-Carboxyvinyl)-3-phosphoshikimate <=> Chorismate. 5-O-(1-Carboxyvinyl)-3-phosphoshikimate <=> Chorismate + Orthophosphate (R01714, EC 4.2.3.5). Catalysed by chorismate synthase: aroC (JCM14722_05900).

Pantothenate biosynthesis, valine/L-aspartate => pantothenate (module M00119, partly present)
1. L-Valine <=> 3-Methyl-2-oxobutanoic acid. Reaction R01214 (ilvE, JCM14722_04650), as in step 5 of module M00019.
2. 3-Methyl-2-oxobutanoic acid <=> 2-Dehydropantoate. 5,10-Methylenetetrahydrofolate + 3-Methyl-2-oxobutanoic acid + H2O <=> Tetrahydrofolate + 2-Dehydropantoate (R01226, EC 2.1.2.11). Catalysed by 3-methyl-2-oxobutanoate hydroxymethyltransferase: panB (JCM14722_14450).
3. 2-Dehydropantoate <=> (R)-Pantoate. Reaction R02472. No gene is listed for this step.
4. New starting compound: L-Aspartate <=> beta-Alanine. L-Aspartate <=> beta-Alanine + CO2 (R00489, EC 4.1.1.11). Catalysed by aspartate 1-decarboxylase: panD (JCM14722_26460).
5. (R)-Pantoate + beta-Alanine <=> Pantothenate. ATP + (R)-Pantoate + beta-Alanine <=> AMP + Diphosphate + Pantothenate (R02473, EC 6.3.2.1). Catalysed by pantoate--beta-alanine ligase: panC (JCM14722_26470).

Fatty acid biosynthesis, initiation (module M00082, partly present)
1. Acetyl-CoA <=> Malonyl-CoA. ATP + Acetyl-CoA + HCO3- <=> ADP + Orthophosphate + Malonyl-CoA (R00742, EC 6.4.1.2). Catalysed by acetyl-CoA carboxylase carboxyl transferase subunit alpha: JCM14722_03220, JCM14722_31100.
2. Malonyl-CoA <=> Malonyl-[acyl-carrier protein]. Malonyl-CoA + Acyl-carrier protein <=> CoA + Malonyl-[acyl-carrier protein] (R01626, EC 2.3.1.39). Catalysed by [acyl-carrier-protein] S-malonyltransferase: fabD (JCM14722_20750).
3. From the substrate of step 1: Acetyl-CoA <=> Acetyl-[acyl-carrier protein]. Reaction R01624. No gene is listed for this step.
4. Acetyl-[acyl-carrier protein] + Malonyl-[acyl-carrier protein] <=> Acetoacetyl-[acp]. Acetyl-[acyl-carrier protein] + Malonyl-[acyl-carrier protein] <=> Acetoacetyl-[acp] + CO2 + Acyl-carrier protein (R04355, EC 2.3.1.179). Catalysed by 3-oxoacyl-[acyl-carrier-protein] synthase II: fabF.
- Alternative to steps 3-4: Acetyl-CoA + Malonyl-[acyl-carrier protein] <=> Acetoacetyl-[acp]. Acetyl-CoA + Malonyl-[acyl-carrier protein] <=> Acetoacetyl-[acp] + CoA + CO2 (R10707, EC 2.3.1.180). Catalysed by 3-oxoacyl-[acyl-carrier-protein] synthase III: fabH (JCM14722_12570).

Proline metabolism (module M00972, partly present)
1. L-Ornithine <=> L-Glutamate 5-semialdehyde. L-Ornithine + 2-Oxoglutarate <=> L-Glutamate 5-semialdehyde + L-Glutamate (R00667, EC 2.6.1.13). Catalysed by ornithine--oxo-acid transaminase: rocD (JCM14722_19320).
2. L-Glutamate 5-semialdehyde <=> (S)-1-Pyrroline-5-carboxylate. L-Glutamate 5-semialdehyde <=> (S)-1-Pyrroline-5-carboxylate + H2O (R03314). Non-enzymatic.
3. (S)-1-Pyrroline-5-carboxylate <=> L-Proline. L-Proline + NAD+ <=> (S)-1-Pyrroline-5-carboxylate + NADH + H+ (R01248, EC 1.5.1.2). Catalysed by pyrroline-5-carboxylate reductase: proC. Alternatively: Reaction R01251 (proC), as in step 4 of module M00015.
4. L-Proline <=> (S)-1-Pyrroline-5-carboxylate. Reaction R01253 (putA), as in step 1 of module M00970.

Adenine ribonucleotide degradation, AMP => Urate (module M00958, partly present)
1. AMP <=> IMP. Reaction R00181. No gene is listed for this step.
2. IMP <=> Inosine. IMP + H2O <=> Inosine + Orthophosphate (R01126, EC 3.1.3.5). Catalysed by 5'/3'-nucleotidase: surE (JCM14722_00980).
3. From the substrate of step 1: AMP <=> Adenosine. AMP + H2O <=> Adenosine + Orthophosphate (R00183, EC 3.1.3.5). Catalysed by 5'/3'-nucleotidase: surE.
4. Adenosine <=> Inosine. Adenosine + H2O <=> Inosine + Ammonia (R01560, EC 3.5.4.4). Catalysed by purine-nucleoside/S-methyl-5'-thioadenosine phosphorylase / adenosine deaminase: JCM14722_20590.
5. Inosine <=> Hypoxanthine. Inosine + Orthophosphate <=> Hypoxanthine + alpha-D-Ribose 1-phosphate (R01863, EC 2.4.2.1). Catalysed by purine-nucleoside phosphorylase: deoD (JCM14722_31050); purine-nucleoside/S-methyl-5'-thioadenosine phosphorylase / adenosine deaminase: JCM14722_20590; purine/pyrimidine-nucleoside phosphorylase: JCM14722_24120.
6. Hypoxanthine <=> Xanthine. Reaction R01768 or R01769. No gene is listed for this step.
7. Xanthine <=> Urate. Reaction R02103 or R02107. No gene is listed for this step.

Tyrosine biosynthesis, chorismate => HPP => tyrosine (module M00025, partly present)
1. Chorismate <=> Prephenate (R01715, EC 5.4.99.5). Catalysed by chorismate mutase / prephenate dehydratase: JCM14722_26360.
2. Prephenate <=> 3-(4-Hydroxyphenyl)pyruvate. Prephenate + NAD+ <=> 3-(4-Hydroxyphenyl)pyruvate + CO2 + NADH + H+ (R01728, EC 1.3.1.12). Catalysed by prephenate dehydrogenase: JCM14722_26340.
3. 3-(4-Hydroxyphenyl)pyruvate <=> L-Tyrosine. L-Tyrosine + 2-Oxoglutarate <=> 3-(4-Hydroxyphenyl)pyruvate + L-Glutamate (R00734, EC 2.6.1.1, 2.6.1.9). Catalysed by aspartate aminotransferase: aspB (JCM14722_21280); histidinol-phosphate aminotransferase: hisC; aspartate aminotransferase: JCM14722_13380.

C10-C20 isoprenoid biosynthesis, bacteria (module M00364, partly present)
1. Dimethylallyl diphosphate + Isopentenyl diphosphate <=> Geranyl diphosphate. Dimethylallyl diphosphate + Isopentenyl diphosphate <=> Diphosphate + Geranyl diphosphate (R01658, EC 2.5.1.1). Catalysed by geranylgeranyl diphosphate synthase, type II: JCM14722_24840.
2. Geranyl diphosphate + Isopentenyl diphosphate <=> trans,trans-Farnesyl diphosphate. Geranyl diphosphate + Isopentenyl diphosphate <=> Diphosphate + trans,trans-Farnesyl diphosphate (R02003, EC 2.5.1.10). Catalysed by geranylgeranyl diphosphate synthase, type II: JCM14722_24840.
3. trans,trans-Farnesyl diphosphate + Isopentenyl diphosphate <=> Geranylgeranyl diphosphate. trans,trans-Farnesyl diphosphate + Isopentenyl diphosphate <=> Diphosphate + Geranylgeranyl diphosphate (R02061, EC 2.5.1.29). Catalysed by geranylgeranyl diphosphate synthase, type II: JCM14722_24840.

C1-unit interconversion, prokaryotes (module M00140, partly present)
1. Tetrahydrofolate <=> 5,10-Methylenetetrahydrofolate. 5,10-Methylenetetrahydrofolate + Glycine + H2O <=> Tetrahydrofolate + L-Serine (R00945, EC 2.1.2.1). Catalysed by glycine hydroxymethyltransferase: glyA (JCM14722_12530).
2. 5,10-Methylenetetrahydrofolate <=> 5,10-Methenyltetrahydrofolate. 5,10-Methylenetetrahydrofolate + NADP+ <=> 5,10-Methenyltetrahydrofolate + NADPH (R01220, EC 1.5.1.5). Catalysed by methylenetetrahydrofolate dehydrogenase (NADP+) / methenyltetrahydrofolate cyclohydrolase: folD (JCM14722_19290).
3. 5,10-Methenyltetrahydrofolate <=> 10-Formyltetrahydrofolate. 5,10-Methenyltetrahydrofolate + H2O <=> 10-Formyltetrahydrofolate + H+ (R01655, EC 3.5.4.9). Catalysed by methylenetetrahydrofolate dehydrogenase (NADP+) / methenyltetrahydrofolate cyclohydrolase: folD.
4. 10-Formyltetrahydrofolate <=> Tetrahydrofolate. Reaction R00943. No gene is listed for this step.

Assimilatory sulfate reduction, sulfate => H2S (module M00176, partly present)
1. Sulfate <=> Adenylyl sulfate. Reaction R00529 (sat, sopT), as in step 1 of module M00596.
2. Adenylyl sulfate <=> 3'-Phosphoadenylyl sulfate. ATP + Adenylyl sulfate <=> ADP + 3'-Phosphoadenylyl sulfate (R00509, EC 2.7.1.25). Catalysed by adenylylsulfate kinase: cysC_1 (JCM14722_03650).
3. 3'-Phosphoadenylyl sulfate <=> Sulfite. Thioredoxin + 3'-Phosphoadenylyl sulfate <=> Thioredoxin disulfide + Sulfite + Adenosine 3',5'-bisphosphate (R02021, EC 1.8.4.8). Catalysed by phosphoadenosine phosphosulfate reductase: JCM14722_24680.
4. Sulfite <=> Hydrogen sulfide. Reaction R00858 or R00859. No gene is listed for this step.

Isoleucine biosynthesis, pyruvate => 2-oxobutanoate (module M00535, partly present)
1. Pyruvate <=> (R)-2-Methylmalate. Reaction R07399. No gene is listed for this step.
2. (R)-2-Methylmalate <=> 2-Methylmaleate. (R)-2-Methylmalate <=> 2-Methylmaleate + H2O (R03896, EC 4.2.1.35). Catalysed by 3-isopropylmalate/(R)-2-methylmalate dehydratase large subunit: leuC; 3-isopropylmalate/(R)-2-methylmalate dehydratase small subunit: leuD.
3. 2-Methylmaleate <=> D-erythro-3-Methylmalate. 2-Methylmaleate + H2O <=> D-erythro-3-Methylmalate (R03898, EC 4.2.1.35). Catalysed by 3-isopropylmalate/(R)-2-methylmalate dehydratase large subunit: leuC; 3-isopropylmalate/(R)-2-methylmalate dehydratase small subunit: leuD.
4. D-erythro-3-Methylmalate <=> 2-Oxobutanoate. 2-Oxobutanoate + CO2 + NADH + H+ <=> D-erythro-3-Methylmalate + NAD+ (R00994, EC 1.1.1.85). Catalysed by 3-isopropylmalate dehydrogenase: leuB.

CDP-Tyv biosynthesis, Glc-1P => CDP-Par => CDP-Tyv (module M01029, partly present)
1. D-Glucose 1-phosphate <=> CDP-glucose. CTP + D-Glucose 1-phosphate <=> Diphosphate + CDP-glucose (R00956, EC 2.7.7.33). Catalysed by glucose-1-phosphate cytidylyltransferase: JCM14722_04490.
2. CDP-glucose <=> CDP-4-dehydro-6-deoxy-D-glucose. CDP-glucose <=> CDP-4-dehydro-6-deoxy-D-glucose + H2O (R02426, EC 4.2.1.45). Catalysed by CDP-glucose 4,6-dehydratase: JCM14722_04480.
3. CDP-4-dehydro-6-deoxy-D-glucose <=> CDP-4-dehydro-3,6-dideoxy-D-glucose. Reaction R03391 or R03392. No gene is listed for this step.
4. CDP-4-dehydro-3,6-dideoxy-D-glucose <=> CDP-3,6-dideoxy-D-glucose. Reaction R04265. No gene is listed for this step.
5. CDP-3,6-dideoxy-D-glucose <=> CDP-3,6-dideoxy-D-mannose (R04266, EC 5.1.3.10). Catalysed by CDP-paratose 2-epimerase: JCM14722_22310.
